One subsystem of blankName (saracardoso/Metabolic_Models), a genome-scale metabolic model of Homo sapiens: 55 reactions and 11 genes.

- AMP + lauroyl-CoA + PPi <=> ATP + CoA + lauric acid in the endoplasmic reticulum. MAR02942 (EC 6.2.1.3), encoded by ACSL4 or ACSBG1 or ACSL3 or ACSBG2 or SLC27A2 or ACSL1 or ACSL6 or ACSL5 or MEIKIN.
- AMP + PPi + tridecanoyl-CoA <=> ATP + CoA + tridecylic acid in the endoplasmic reticulum. MAR02943 (EC 6.2.1.3), encoded by ACSL4 or ACSBG1 or ACSL3 or ACSBG2 or SLC27A2 or ACSL1 or ACSL6 or ACSL5 or MEIKIN.
- AMP + myristoyl-CoA + PPi <=> ATP + CoA + myristic acid in the endoplasmic reticulum. MAR02944 (EC 6.2.1.3), encoded by ACSL4 or ACSBG1 or ACSL3 or ACSBG2 or SLC27A2 or ACSL1 or ACSL6 or ACSL5 or MEIKIN.
- 5-tetradecenoyl-CoA + AMP + PPi <=> ATP + CoA + physeteric acid in the endoplasmic reticulum. MAR02945 (EC 6.2.1.3), encoded by ACSL4 or ACSBG1 or ACSL3 or ACSBG2 or SLC27A2 or ACSL1 or ACSL6 or ACSL5 or MEIKIN.
- (9E)-tetradecenoic acid + ATP + CoA <=> (9E)-tetradecenoyl-CoA + AMP + PPi in the endoplasmic reticulum. MAR02946 (EC 6.2.1.3), encoded by ACSL4 or ACSBG1 or ACSL3 or ACSBG2 or SLC27A2 or ACSL1 or ACSL6 or ACSL5 or MEIKIN.
- (7Z)-tetradecenoic acid + ATP + CoA <=> (7Z)-tetradecenoyl-CoA + AMP + PPi in the endoplasmic reticulum. MAR02947 (EC 6.2.1.3), encoded by ACSL4 or ACSBG1 or ACSL3 or ACSBG2 or SLC27A2 or ACSL1 or ACSL6 or ACSL5 or MEIKIN.
- AMP + pentadecanoyl-CoA + PPi <=> ATP + CoA + pentadecylic acid in the endoplasmic reticulum. MAR02948 (EC 6.2.1.3), encoded by ACSL4 or ACSBG1 or ACSL3 or ACSBG2 or SLC27A2 or ACSL1 or ACSL6 or ACSL5 or MEIKIN.
- AMP + palmitoyl-CoA + PPi => ATP + CoA + palmitate in the endoplasmic reticulum. MAR02949 (EC 6.2.1.3), encoded by ACSL4 or ACSBG1 or ACSL3 or ACSBG2 or SLC27A2 or ACSL1 or ACSL6 or ACSL5 or MEIKIN. PMID 8584017, 10548543, 17379924, 17681178, 10548543. Closed in the default model.
- 7-hexadecenoyl-CoA + AMP + PPi <=> 7-palmitoleic acid + ATP + CoA in the endoplasmic reticulum. MAR02951 (EC 6.2.1.3), encoded by ACSL4 or ACSBG1 or ACSL3 or ACSBG2 or SLC27A2 or ACSL1 or ACSL6 or ACSL5 or MEIKIN.
- AMP + palmitoleoyl-CoA + PPi => ATP + CoA + palmitolate in the endoplasmic reticulum. MAR02952 (EC 6.2.1.3), encoded by ACSL4 or ACSBG1 or ACSL3 or ACSBG2 or SLC27A2 or ACSL1 or ACSL6 or ACSL5 or MEIKIN. PMID 8584017, 9784915, 10479480. Closed in the default model.
- AMP + heptadecanoyl-CoA + PPi <=> ATP + CoA + margaric acid in the endoplasmic reticulum. MAR02954 (EC 6.2.1.3), encoded by ACSL4 or ACSBG1 or ACSL3 or ACSBG2 or SLC27A2 or ACSL1 or ACSL6 or ACSL5 or MEIKIN.
- (10Z)-heptadecenoic acid + ATP + CoA <=> (10Z)-heptadecenoyl-CoA + AMP + PPi in the endoplasmic reticulum. MAR02955 (EC 6.2.1.3), encoded by ACSL4 or ACSBG1 or ACSL3 or ACSBG2 or SLC27A2 or ACSL1 or ACSL6 or ACSL5 or MEIKIN.
- 9-heptadecenoyl-CoA + AMP + PPi <=> 9-heptadecylenic acid + ATP + CoA in the endoplasmic reticulum. MAR02956 (EC 6.2.1.3), encoded by ACSL4 or ACSBG1 or ACSL3 or ACSBG2 or SLC27A2 or ACSL1 or ACSL6 or ACSL5 or MEIKIN.
- AMP + PPi + stearoyl-CoA <=> ATP + CoA + stearate in the endoplasmic reticulum. MAR02957 (EC 6.2.1.3), encoded by ACSL4 or ACSBG1 or ACOT2 or ACSL3 or ACSBG2 or SLC27A2 or ACSL1 or ACSL6 or ACOT4 or ACSL5 or MEIKIN. PMID 8584017.
- ATP + CoA + oleate => AMP + oleoyl-CoA + PPi in the endoplasmic reticulum. MAR02959 (EC 6.2.1.3), encoded by ACSL4 or ACSBG1 or ACSL3 or ACSBG2 or SLC27A2 or ACSL1 or ACSL6 or ACSL5 or MEIKIN. PMID 8584017.
- (9E)-octadecenoyl-CoA + AMP + PPi <=> ATP + CoA + elaidate in the endoplasmic reticulum. MAR02961 (EC 6.2.1.3), encoded by ACSL4 or ACSBG1 or ACSL3 or ACSBG2 or SLC27A2 or ACSL1 or ACSL6 or ACSL5 or MEIKIN.
- (13Z)-octadecenoic acid + ATP + CoA <=> (13Z)-octadecenoyl-CoA + AMP + PPi in the endoplasmic reticulum. MAR02962 (EC 6.2.1.3), encoded by ACSL4 or ACSBG1 or ACSL3 or ACSBG2 or SLC27A2 or ACSL1 or ACSL6 or ACSL5 or MEIKIN.
- AMP + cis-vaccenoyl-CoA + PPi <=> ATP + cis-vaccenic acid + CoA in the endoplasmic reticulum. MAR02963 (EC 6.2.1.3), encoded by ACSL4 or ACSBG1 or ACSL3 or ACSBG2 or SLC27A2 or ACSL1 or ACSL6 or ACSL5 or MEIKIN.
- (6Z,9Z)-octadecadienoic acid + ATP + CoA <=> (6Z,9Z)-octadecadienoyl-CoA + AMP + PPi in the endoplasmic reticulum. MAR02964 (EC 6.2.1.3), encoded by ACSL4 or ACSBG1 or ACSL3 or ACSBG2 or SLC27A2 or ACSL1 or ACSL6 or ACSL5 or MEIKIN.
- AMP + nonadecanoyl-CoA + PPi <=> ATP + CoA + nonadecylic acid in the endoplasmic reticulum. MAR02965 (EC 6.2.1.3), encoded by ACSL4 or ACSBG1 or ACSL3 or ACSBG2 or SLC27A2 or ACSL1 or ACSL6 or ACSL5 or MEIKIN.
- AMP + eicosanoyl-CoA + PPi <=> ATP + CoA + eicosanoate in the endoplasmic reticulum. MAR02966 (EC 6.2.1.3), encoded by ACSL4 or ACSBG1 or ACSL3 or ACSBG2 or SLC27A2 or ACSL1 or ACSL6 or ACSL5 or MEIKIN.
- (11Z)-eicosenoyl-CoA + AMP + PPi <=> ATP + cis-gondoic acid + CoA in the endoplasmic reticulum. MAR02967 (EC 6.2.1.3), encoded by ACSL4 or ACSBG1 or ACSL3 or ACSBG2 or SLC27A2 or ACSL1 or ACSL6 or ACSL5 or MEIKIN.
- (13Z)-eicosenoic acid + ATP + CoA <=> (13Z)-eicosenoyl-CoA + AMP + PPi in the endoplasmic reticulum. MAR02968 (EC 6.2.1.3), encoded by ACSL4 or ACSBG1 or ACSL3 or ACSBG2 or SLC27A2 or ACSL1 or ACSL6 or ACSL5 or MEIKIN.
- 9-eicosenoic acid + ATP + CoA <=> 9-eicosenoyl-CoA + AMP + PPi in the endoplasmic reticulum. MAR02969 (EC 6.2.1.3), encoded by ACSL4 or ACSBG1 or ACSL3 or ACSBG2 or SLC27A2 or ACSL1 or ACSL6 or ACSL5 or MEIKIN.
- (8Z,11Z)-eicosadienoyl-CoA + AMP + PPi <=> 8,11-eicosadienoic acid + ATP + CoA in the endoplasmic reticulum. MAR02970 (EC 6.2.1.3), encoded by ACSL4 or ACSBG1 or ACSL3 or ACSBG2 or SLC27A2 or ACSL1 or ACSL6 or ACSL5 or MEIKIN.
- (5Z,8Z,11Z)-eicosatrienoyl-CoA + AMP + PPi <=> ATP + CoA + mead acid in the endoplasmic reticulum. MAR02971 (EC 6.2.1.3), encoded by ACSL4 or ACSBG1 or ACSL3 or ACSBG2 or SLC27A2 or ACSL1 or ACSL6 or ACSL5 or MEIKIN.
- AMP + heneicosanoyl-CoA + PPi <=> ATP + CoA + henicosanoic acid in the endoplasmic reticulum. MAR02972 (EC 6.2.1.3), encoded by ACSL4 or ACSBG1 or ACSL3 or ACSBG2 or SLC27A2 or ACSL1 or ACSL6 or ACSL5 or MEIKIN.
- AMP + docosanoyl-CoA + PPi <=> ATP + behenic acid + CoA in the endoplasmic reticulum. MAR02973 (EC 6.2.1.3), encoded by ACSL4 or ACSBG1 or ACSL3 or ACSBG2 or SLC27A2 or ACSL1 or ACSL6 or ACSL5 or MEIKIN.
- (13Z)-docosenoyl-CoA + AMP + PPi <=> ATP + cis-erucic acid + CoA in the endoplasmic reticulum. MAR02974 (EC 6.2.1.3), encoded by ACSL4 or ACSBG1 or ACSL3 or ACSBG2 or SLC27A2 or ACSL1 or ACSL6 or ACSL5 or MEIKIN.
- (11Z)-docosenoyl-CoA + AMP + PPi <=> ATP + cis-cetoleic acid + CoA in the endoplasmic reticulum. MAR02975 (EC 6.2.1.3), encoded by ACSL4 or ACSBG1 or ACSL3 or ACSBG2 or SLC27A2 or ACSL1 or ACSL6 or ACSL5 or MEIKIN.
- AMP + PPi + tricosanoyl-CoA <=> ATP + CoA + tricosanoic acid in the endoplasmic reticulum. MAR02976 (EC 6.2.1.3), encoded by ACSL4 or ACSBG1 or ACSL3 or ACSBG2 or SLC27A2 or ACSL1 or ACSL6 or ACSL5 or MEIKIN.
- AMP + PPi + tetracosanoyl-CoA <=> ATP + CoA + lignocerate in the endoplasmic reticulum. MAR02977 (EC 6.2.1.3), encoded by ACSL4 or ACSBG1 or ACSL3 or ACSBG2 or SLC27A2 or ACSL1 or ACSL6 or ACSL5 or MEIKIN.
- (15Z)-tetracosenoyl-CoA + AMP + PPi <=> ATP + CoA + nervonic acid in the endoplasmic reticulum. MAR02978 (EC 6.2.1.3), encoded by ACSL4 or ACSBG1 or ACSL3 or ACSBG2 or SLC27A2 or ACSL1 or ACSL6 or ACSL5 or MEIKIN.
- AMP + hexacosanoyl-CoA + PPi <=> ATP + cerotic acid + CoA in the endoplasmic reticulum. MAR02979 (EC 6.2.1.3), encoded by ACSL4 or ACSBG1 or ACSL3 or ACSBG2 or SLC27A2 or ACSL1 or ACSL6 or ACSL5 or MEIKIN.
- AMP + hexacosenoyl-CoA + PPi <=> ATP + CoA + ximenic acid in the endoplasmic reticulum. MAR02980 (EC 6.2.1.3), encoded by ACSL4 or ACSBG1 or ACSL3 or ACSBG2 or SLC27A2 or ACSL1 or ACSL6 or ACSL5 or MEIKIN.
- AMP + linolenoyl-CoA + PPi <=> ATP + CoA + linolenate in the endoplasmic reticulum. MAR02981 (EC 6.2.1.3), encoded by ACSL4 or ACSBG1 or ACSL3 or ACSBG2 or SLC27A2 or ACSL1 or ACSL6 or ACSL5 or MEIKIN.
- (6Z,9Z,12Z,15Z)-octadecatetraenoyl-CoA + AMP + PPi => ATP + CoA + stearidonic acid in the endoplasmic reticulum. MAR02982 (EC 6.2.1.3), encoded by ACSL4 or ACSBG1 or ACSL3 or ACSBG2 or SLC27A2 or ACSL1 or ACSL6 or ACSL5 or MEIKIN. Closed in the default model.
- (8Z,11Z,14Z,17Z)-eicosatetraenoyl-CoA + AMP + PPi <=> ATP + CoA + omega-3-arachidonic acid in the endoplasmic reticulum. MAR02983 (EC 6.2.1.3), encoded by ACSL4 or ACSBG1 or ACSL3 or ACSBG2 or SLC27A2 or ACSL1 or ACSL6 or ACSL5 or MEIKIN.
- (5Z,8Z,11Z,14Z,17Z)-eicosapentaenoyl-CoA + AMP + PPi <=> ATP + CoA + EPA in the endoplasmic reticulum. MAR02984 (EC 6.2.1.3), encoded by ACSL4 or ACSBG1 or ACSL3 or ACSBG2 or SLC27A2 or ACSL1 or ACSL6 or ACSL5 or MEIKIN. PMID 10479480, 9784915, 10479480, 9784915.
- (7Z,10Z,13Z,16Z,19Z)-docosapentaenoyl-CoA + AMP + PPi <=> ATP + CoA + DPA in the endoplasmic reticulum. MAR02985 (EC 6.2.1.3), encoded by ACSL4 or ACSBG1 or ACSL3 or ACSBG2 or SLC27A2 or ACSL1 or ACSL6 or ACSL5 or MEIKIN.
- (9Z,12Z,15Z,18Z,21Z)-TPA + ATP + CoA <=> (9Z,12Z,15Z,18Z,21Z)-tetracosapentaenoyl-CoA + AMP + PPi in the endoplasmic reticulum. MAR02986 (EC 6.2.1.3), encoded by ACSL4 or ACSBG1 or ACSL3 or ACSBG2 or SLC27A2 or ACSL1 or ACSL6 or ACSL5 or MEIKIN.
- (6Z,9Z,12Z,15Z,18Z,21Z)-THA + ATP + CoA <=> (6Z,9Z,12Z,15Z,18Z,21Z)-tetracosahexaenoyl-CoA + AMP + PPi in the endoplasmic reticulum. MAR02987 (EC 6.2.1.3), encoded by ACSL4 or ACSBG1 or ACSL3 or ACSBG2 or SLC27A2 or ACSL1 or ACSL6 or ACSL5 or MEIKIN. PMID 9784915, 9784915.
- (4Z,7Z,10Z,13Z,16Z,19Z)-docosahexaenoyl-CoA + AMP + PPi <=> ATP + CoA + DHA in the endoplasmic reticulum. MAR02988 (EC 6.2.1.3), encoded by ACSL4 or ACSBG1 or ACSL3 or ACSBG2 or SLC27A2 or ACSL1 or ACSL6 or ACSL5 or MEIKIN.
- (11Z,14Z,17Z)-eicosatrienoic acid + ATP + CoA <=> (11Z,14Z,17Z)-eicosatrienoyl-CoA + AMP + PPi in the endoplasmic reticulum. MAR02989 (EC 6.2.1.3), encoded by ACSL4 or ACSBG1 or ACSL3 or ACSBG2 or SLC27A2 or ACSL1 or ACSL6 or ACSL5 or MEIKIN.
- 13,16,19-docosatrienoic acid + ATP + CoA <=> 13,16,19-docosatrienoyl-CoA + AMP + PPi in the endoplasmic reticulum. MAR02990 (EC 6.2.1.3), encoded by ACSL4 or ACSBG1 or ACSL3 or ACSBG2 or SLC27A2 or ACSL1 or ACSL6 or ACSL5 or MEIKIN.
- AMP + linoleoyl-CoA + PPi => ATP + CoA + linoleate in the endoplasmic reticulum. MAR02991 (EC 6.2.1.3), encoded by ACSL4 or ACSBG1 or ACSL3 or ACSBG2 or SLC27A2 or ACSL1 or ACSL6 or ACSL5 or MEIKIN. PMID 8584017. Closed in the default model.
- AMP + gamma-linolenoyl-CoA + PPi <=> ATP + CoA + gamma-linolenate in the endoplasmic reticulum. MAR02992 (EC 6.2.1.3), encoded by ACSL4 or ACSBG1 or ACSL3 or ACSBG2 or SLC27A2 or ACSL1 or ACSL6 or ACSL5 or MEIKIN. PMID 8584017.
- AMP + dihomo-gamma-linolenoyl-CoA + PPi => ATP + CoA + dihomo-gamma-linolenate in the endoplasmic reticulum. MAR02994 (EC 6.2.1.3), encoded by ACSL4 or ACSBG1 or ACSL3 or ACSBG2 or SLC27A2 or ACSL1 or ACSL6 or ACSL5 or MEIKIN. Closed in the default model.
- AMP + arachidonyl-CoA + PPi => arachidonate + ATP + CoA in the endoplasmic reticulum. MAR02996 (EC 6.2.1.3), encoded by ACSL4 or ACSBG1 or ACSL3 or ACSBG2 or SLC27A2 or ACSL1 or ACSL6 or ACSL5 or MEIKIN. PMID 8584017, 12525535, 11889465. Closed in the default model.
- (7Z,10Z,13Z,16Z)-docosatetraenoyl-CoA + AMP + PPi <=> adrenic acid + ATP + CoA in the endoplasmic reticulum. MAR02998 (EC 6.2.1.3), encoded by ACSL4 or ACSBG1 or ACSL3 or ACSBG2 or SLC27A2 or ACSL1 or ACSL6 or ACSL5 or MEIKIN.
- (9Z,12Z,15Z,18Z)-TTA + ATP + CoA <=> (9Z,12Z,15Z,18Z)-tetracosatetraenoyl-CoA + AMP + PPi in the endoplasmic reticulum. MAR02999 (EC 6.2.1.3), encoded by ACSL4 or ACSBG1 or ACSL3 or ACSBG2 or SLC27A2 or ACSL1 or ACSL6 or ACSL5 or MEIKIN.
- (6Z,9Z,12Z,15Z,18Z)-TPA + ATP + CoA <=> (6Z,9Z,12Z,15Z,18Z)-tetracosapentaenoyl-CoA + AMP + PPi in the endoplasmic reticulum. MAR03000 (EC 6.2.1.3), encoded by ACSL4 or ACSBG1 or ACSL3 or ACSBG2 or SLC27A2 or ACSL1 or ACSL6 or ACSL5 or MEIKIN. PMID 10479480, 9784915, 10479480, 9784915.
- (4Z,7Z,10Z,13Z,16Z)-DPA + ATP + CoA <=> (4Z,7Z,10Z,13Z,16Z)-docosapentaenoyl-CoA + AMP + PPi in the endoplasmic reticulum. MAR03001 (EC 6.2.1.3), encoded by ACSL4 or ACSBG1 or ACSL3 or ACSBG2 or SLC27A2 or ACSL1 or ACSL6 or ACSL5 or MEIKIN.
- (11Z,14Z)-eicosadienoic acid + ATP + CoA <=> (11Z,14Z)-eicosadienoyl-CoA + AMP + PPi in the endoplasmic reticulum. MAR03002 (EC 6.2.1.3), encoded by ACSL4 or ACSBG1 or ACSL3 or ACSBG2 or SLC27A2 or ACSL1 or ACSL6 or ACSL5 or MEIKIN.
- (13Z,16Z)-docosadienoic acid + ATP + CoA <=> (13Z,16Z)-docosadienoyl-CoA + AMP + PPi in the endoplasmic reticulum. MAR03003 (EC 6.2.1.3), encoded by ACSL4 or ACSBG1 or ACSL3 or ACSBG2 or SLC27A2 or ACSL1 or ACSL6 or ACSL5 or MEIKIN.

Subsystem: Fatty acid activation (endoplasmic reticular)